Transport in an organism or community that the file does not name
Subsystem of bin36.mdl (vicru93/Community-scale-metabolic-modelling-in-AD), a genome-scale metabolic model of an organism or community that the file does not name. It holds 47 reactions and 31 genes.
The model file names no subsystems; reactions are grouped by the subsystem or pathway that their identifiers have in BiGG, VMH, KEGG or MetaCyc, so a group may be only a fragment of its pathway.

- H+ [extracellular space] + Fumarate [extracellular space] <=> H+ [cytosol] + Fumarate [cytosol]. Transport of dicarboxylates, extracellular (EC 2.A.56.-.-), encoded by bin36.fa_assembly.RAST.CDS.219_mRNA and bin36.fa_assembly.RAST.CDS.219.
- H2O [cytosol] + ATP [cytosol] + Pb [cytosol] => ADP [cytosol] + Phosphate [cytosol] + H+ [cytosol] + Pb [extracellular space]. Lead (Pb+2) ABC transporter, encoded by bin36.fa_assembly.RAST.CDS.1907.
- H2O [cytosol] + ATP [cytosol] + L-alanylglycine [extracellular space] => ADP [cytosol] + Phosphate [cytosol] + H+ [cytosol] + L-alanylglycine [cytosol]. oligopeptide-transporting ATPase (EC 3.6.3.23), encoded by bin36.fa_assembly.RAST.CDS.2308_mRNA and bin36.fa_assembly.RAST.CDS.1591_mRNA and bin36.fa_assembly.RAST.CDS.1591 and bin36.fa_assembly.RAST.CDS.2308.
- H2O [cytosol] + ATP [cytosol] + ala-L-Thr-L [extracellular space] => ADP [cytosol] + Phosphate [cytosol] + H+ [cytosol] + ala-L-Thr-L [cytosol]. Dipeptide transport via ABC system (ala-thr) (EC 3.A.1.5.-), encoded by bin36.fa_assembly.RAST.CDS.2308_mRNA and bin36.fa_assembly.RAST.CDS.1591_mRNA and bin36.fa_assembly.RAST.CDS.1591 and bin36.fa_assembly.RAST.CDS.2308.
- PPi [cytosol] + H+ [cytosol] => PPi [extracellular space] + H+ [extracellular space]. phosphate ABC transporter permease protein, encoded by bin36.fa_assembly.RAST.CDS.475 and bin36.fa_assembly.RAST.CDS.475_mRNA and bin36.fa_assembly.RAST.CDS.474_mRNA and bin36.fa_assembly.RAST.CDS.474.
- H2O [cytosol] + ATP [cytosol] + ala-L-glu-L [extracellular space] => ADP [cytosol] + Phosphate [cytosol] + H+ [cytosol] + ala-L-glu-L [cytosol]. Dipeptide transport via ABC system (ala-glu) (EC 3.A.1.5.-), encoded by bin36.fa_assembly.RAST.CDS.2308_mRNA and bin36.fa_assembly.RAST.CDS.1591_mRNA and bin36.fa_assembly.RAST.CDS.1591 and bin36.fa_assembly.RAST.CDS.2308.
- Phosphoenolpyruvate [cytosol] + Salicin [extracellular space] <=> Pyruvate [cytosol] + Salicin-6P [cytosol]. salicin transport via PEP:Pyr PTS, encoded by bin36.fa_assembly.RAST.CDS.2414 and bin36.fa_assembly.RAST.CDS.2414_mRNA.
- Phosphoenolpyruvate [cytosol] + D-Fructose [extracellular space] <=> Pyruvate [cytosol] + D-fructose-1-phosphate [cytosol]. D-fructose transport via PEP:Pyr PTS, encoded by bin36.fa_assembly.RAST.CDS.2414 and bin36.fa_assembly.RAST.CDS.2414_mRNA.
- Phosphoenolpyruvate [cytosol] + D-Mannitol [extracellular space] <=> Pyruvate [cytosol] + D-mannitol-1-phosphate [cytosol]. mannitol transport via PEP:Pyr PTS, encoded by bin36.fa_assembly.RAST.CDS.2414 and bin36.fa_assembly.RAST.CDS.2414_mRNA.
- Phosphoenolpyruvate [cytosol] + Sucrose [extracellular space] <=> Pyruvate [cytosol] + 6-Phosphosucrose [cytosol]. sucrose transport via PEP:Pyr PTS, encoded by bin36.fa_assembly.RAST.CDS.2414 and bin36.fa_assembly.RAST.CDS.2414_mRNA.
- Phosphoenolpyruvate [cytosol] + Dulcose [extracellular space] <=> Pyruvate [cytosol] + Galactitol 1-phosphate [cytosol]. Galactitol transport via PEP:Pyr PTS, encoded by bin36.fa_assembly.RAST.CDS.2414 and bin36.fa_assembly.RAST.CDS.2414_mRNA.
- Phosphoenolpyruvate [cytosol] + N-Acetyl-D-glucosamine [extracellular space] <=> Pyruvate [cytosol] + N-Acetyl-D-glucosamine 6-phosphate [cytosol]. N-Acetyl-D-glucosamine transport via PEP:Pyr PTS, encoded by bin36.fa_assembly.RAST.CDS.2414 and bin36.fa_assembly.RAST.CDS.2414_mRNA.
- Phosphoenolpyruvate [cytosol] + D-Mannose [extracellular space] <=> Pyruvate [cytosol] + D-mannose-6-phosphate [cytosol]. D-mannose transport via PEP:Pyr PTS, encoded by bin36.fa_assembly.RAST.CDS.2414 and bin36.fa_assembly.RAST.CDS.2414_mRNA.
- H2O [cytosol] + ATP [cytosol] + Cd2+ [cytosol] => ADP [cytosol] + Phosphate [cytosol] + H+ [cytosol] + Cd2+ [extracellular space]. Cadmium-translocating P-type ATPase (EC 3.6.3.46, 3.6.3.3), encoded by bin36.fa_assembly.RAST.CDS.1907.
- H+ [extracellular space] + Glycerol-3-phosphate [extracellular space] <=> H+ [cytosol] + Glycerol-3-phosphate [cytosol]. glycerol-3-phosphate transport in via proton symport, encoded by bin36.fa_assembly.RAST.CDS.2188 and bin36.fa_assembly.RAST.CDS.2188_mRNA.
- H2O [cytosol] + ATP [cytosol] + Gly-Met [extracellular space] => ADP [cytosol] + Phosphate [cytosol] + H+ [cytosol] + Gly-Met [cytosol]. oligopeptide-transporting ATPase (EC 3.6.3.23), encoded by bin36.fa_assembly.RAST.CDS.2308_mRNA and bin36.fa_assembly.RAST.CDS.1591_mRNA and bin36.fa_assembly.RAST.CDS.1591 and bin36.fa_assembly.RAST.CDS.2308.
- H2O [cytosol] + ATP [cytosol] + Phosphate [extracellular space] => ADP [cytosol] + 2 Phosphate [cytosol] + H+ [cytosol]. phosphate-transporting ATPase (EC 7.3.2.1, 3.6.3.27), encoded by bin36.fa_assembly.RAST.CDS.589 and bin36.fa_assembly.RAST.CDS.591_mRNA and bin36.fa_assembly.RAST.CDS.589_mRNA and bin36.fa_assembly.RAST.CDS.591 and bin36.fa_assembly.RAST.CDS.1763_mRNA and bin36.fa_assembly.RAST.CDS.590_mRNA and bin36.fa_assembly.RAST.CDS.1763 and bin36.fa_assembly.RAST.CDS.592_mRNA and bin36.fa_assembly.RAST.CDS.590 and bin36.fa_assembly.RAST.CDS.592.
- H2O [cytosol] + ATP [cytosol] + ala-L-asp-L [extracellular space] => ADP [cytosol] + Phosphate [cytosol] + H+ [cytosol] + ala-L-asp-L [cytosol]. oligopeptide-transporting ATPase (EC 3.6.3.23), encoded by bin36.fa_assembly.RAST.CDS.2308_mRNA and bin36.fa_assembly.RAST.CDS.1591_mRNA and bin36.fa_assembly.RAST.CDS.1591 and bin36.fa_assembly.RAST.CDS.2308.
- H2O [cytosol] + ATP [cytosol] + Gly-Phe [extracellular space] => ADP [cytosol] + Phosphate [cytosol] + H+ [cytosol] + Gly-Phe [cytosol]. Gly-Phe ABC transporters (EC 3.A.1.5.-), encoded by bin36.fa_assembly.RAST.CDS.2308_mRNA and bin36.fa_assembly.RAST.CDS.1591_mRNA and bin36.fa_assembly.RAST.CDS.1591 and bin36.fa_assembly.RAST.CDS.2308.
- H2O [cytosol] + ATP [cytosol] + Gly-Cys [extracellular space] => ADP [cytosol] + Phosphate [cytosol] + H+ [cytosol] + Gly-Cys [cytosol]. Gly-Cys ABC transporters (EC 3.A.1.5.-), encoded by bin36.fa_assembly.RAST.CDS.2308_mRNA and bin36.fa_assembly.RAST.CDS.1591_mRNA and bin36.fa_assembly.RAST.CDS.1591 and bin36.fa_assembly.RAST.CDS.2308.
- H2O [cytosol] + ATP [cytosol] + Gly-Gln [extracellular space] => ADP [cytosol] + Phosphate [cytosol] + H+ [cytosol] + Gly-Gln [cytosol]. oligopeptide-transporting ATPase (EC 3.6.3.23), encoded by bin36.fa_assembly.RAST.CDS.2308_mRNA and bin36.fa_assembly.RAST.CDS.1591_mRNA and bin36.fa_assembly.RAST.CDS.1591 and bin36.fa_assembly.RAST.CDS.2308.
- H2O [cytosol] + ATP [cytosol] + Gly-Tyr [extracellular space] => ADP [cytosol] + Phosphate [cytosol] + H+ [cytosol] + Gly-Tyr [cytosol]. Gly-Try ABC transporters (EC 3.A.1.5.-), encoded by bin36.fa_assembly.RAST.CDS.2308_mRNA and bin36.fa_assembly.RAST.CDS.1591_mRNA and bin36.fa_assembly.RAST.CDS.1591 and bin36.fa_assembly.RAST.CDS.2308.
- H2O [cytosol] + ATP [cytosol] + Ala-Leu [extracellular space] => ADP [cytosol] + Phosphate [cytosol] + H+ [cytosol] + Ala-Leu [cytosol]. oligopeptide-transporting ATPase (EC 3.6.3.23), encoded by bin36.fa_assembly.RAST.CDS.2308_mRNA and bin36.fa_assembly.RAST.CDS.1591_mRNA and bin36.fa_assembly.RAST.CDS.1591 and bin36.fa_assembly.RAST.CDS.2308.
- H2O [cytosol] + ATP [cytosol] + gly-asp-L [extracellular space] => ADP [cytosol] + Phosphate [cytosol] + H+ [cytosol] + gly-asp-L [cytosol]. oligopeptide-transporting ATPase (EC 3.6.3.23), encoded by bin36.fa_assembly.RAST.CDS.2308_mRNA and bin36.fa_assembly.RAST.CDS.1591_mRNA and bin36.fa_assembly.RAST.CDS.1591 and bin36.fa_assembly.RAST.CDS.2308.
- H2O [cytosol] + ATP [cytosol] + gly-pro-L [extracellular space] => ADP [cytosol] + Phosphate [cytosol] + H+ [cytosol] + gly-pro-L [cytosol]. Dipeptide transport via ABC system (gly-pro-L) (EC 3.A.1.5.-), encoded by bin36.fa_assembly.RAST.CDS.2308_mRNA and bin36.fa_assembly.RAST.CDS.1591_mRNA and bin36.fa_assembly.RAST.CDS.1591 and bin36.fa_assembly.RAST.CDS.2308.
- H2O [cytosol] + ATP [cytosol] + Gly-Leu [extracellular space] => ADP [cytosol] + Phosphate [cytosol] + H+ [cytosol] + Gly-Leu [cytosol]. Gly-Leu ABC transporters (EC 3.A.1.5.-), encoded by bin36.fa_assembly.RAST.CDS.2308_mRNA and bin36.fa_assembly.RAST.CDS.1591_mRNA and bin36.fa_assembly.RAST.CDS.1591 and bin36.fa_assembly.RAST.CDS.2308.
- H2O [cytosol] + ATP [cytosol] + gly-glu-L [extracellular space] => ADP [cytosol] + Phosphate [cytosol] + H+ [cytosol] + gly-glu-L [cytosol]. Dipeptide transport via ABC system (gly-glu), encoded by bin36.fa_assembly.RAST.CDS.2308_mRNA and bin36.fa_assembly.RAST.CDS.1591_mRNA and bin36.fa_assembly.RAST.CDS.1591 and bin36.fa_assembly.RAST.CDS.2308.
- H2O [cytosol] + ATP [cytosol] + Ala-Gln [extracellular space] => ADP [cytosol] + Phosphate [cytosol] + H+ [cytosol] + Ala-Gln [cytosol]. oligopeptide-transporting ATPase (EC 3.6.3.23), encoded by bin36.fa_assembly.RAST.CDS.2308_mRNA and bin36.fa_assembly.RAST.CDS.1591_mRNA and bin36.fa_assembly.RAST.CDS.1591 and bin36.fa_assembly.RAST.CDS.2308.
- H2O [cytosol] + ATP [cytosol] + met-L-ala-L [extracellular space] => ADP [cytosol] + Phosphate [cytosol] + H+ [cytosol] + met-L-ala-L [cytosol]. Dipeptide transport via ABC system (met-ala) (EC 3.A.1.5.-), encoded by bin36.fa_assembly.RAST.CDS.2308_mRNA and bin36.fa_assembly.RAST.CDS.1591_mRNA and bin36.fa_assembly.RAST.CDS.1591 and bin36.fa_assembly.RAST.CDS.2308.
- H2O [cytosol] + ATP [cytosol] + gly-asn-L [extracellular space] => ADP [cytosol] + Phosphate [cytosol] + H+ [cytosol] + gly-asn-L [cytosol]. Dipeptide transport via ABC system (gly-asn) (EC 3.A.1.5.-), encoded by bin36.fa_assembly.RAST.CDS.2308_mRNA and bin36.fa_assembly.RAST.CDS.1591_mRNA and bin36.fa_assembly.RAST.CDS.1591 and bin36.fa_assembly.RAST.CDS.2308.
- H2O [cytosol] + ATP [cytosol] + Ala-His [extracellular space] => ADP [cytosol] + Phosphate [cytosol] + H+ [cytosol] + Ala-His [cytosol]. oligopeptide-transporting ATPase (EC 3.6.3.23), encoded by bin36.fa_assembly.RAST.CDS.2308_mRNA and bin36.fa_assembly.RAST.CDS.1591_mRNA and bin36.fa_assembly.RAST.CDS.1591 and bin36.fa_assembly.RAST.CDS.2308.
- H+ [extracellular space] + Tetrathionate [extracellular space] <=> H+ [cytosol] + Tetrathionate [cytosol]. Tetrathionate transport in via proton symport, no gene assigned.
- H2O [cytosol] + ATP [cytosol] + fe3 [extracellular space] => ADP [cytosol] + Phosphate [cytosol] + H+ [cytosol] + fe3 [cytosol]. ATP phosphohydrolase (ferric-ion-transporting) (EC 3.6.3.30), no gene assigned.
- H+ [extracellular space] + D-Lactate [extracellular space] <=> H+ [cytosol] + D-Lactate [cytosol]. D-lactate transport via proton symport (periplasm), no gene assigned.
- H2S [cytosol] <=> H2S [extracellular space]. h2s transport (periplasm), no gene assigned.
- AMP [extracellular space] + H+ [extracellular space] => AMP [cytosol] + H+ [cytosol]. AMP transport in/out via proton symport, no gene assigned.
- H+ [cytosol] + 5-Methylthio-D-ribose [cytosol] => H+ [extracellular space] + 5-Methylthio-D-ribose [extracellular space]. 5-Methylthio-D-ribose transport in/out via proton symport, no gene assigned.
- Ca2+ [extracellular space] + H+ [cytosol] => Ca2+ [cytosol] + H+ [extracellular space]. calcium transport in/out via proton antiporter (EC 2.A.19.-.-), no gene assigned.
- H+ [extracellular space] + Riboflavin [extracellular space] => H+ [cytosol] + Riboflavin [cytosol]. riboflavin transport in via proton symport, no gene assigned.
- H+ [extracellular space] + Citrate [extracellular space] + Mg [extracellular space] => H+ [cytosol] + Citrate [cytosol] + Mg [cytosol]. Citrate-Mg2+:H+ symporter, no gene assigned.
- H2O [cytosol] + ATP [cytosol] + Mn2+ [extracellular space] => ADP [cytosol] + Phosphate [cytosol] + Mn2+ [cytosol] + H+ [cytosol]. ABC-type manganese permease complex (EC 3.6.3.35), no gene assigned.
- H+ [extracellular space] + Folate [extracellular space] => H+ [cytosol] + Folate [cytosol]. folate transport via proton simport, no gene assigned.
- H2O [cytosol] + ATP [cytosol] + Cu2+ [extracellular space] => ADP [cytosol] + Phosphate [cytosol] + Cu2+ [cytosol] + H+ [cytosol]. Copper transport via ABC system, encoded by bin36.fa_assembly.RAST.CDS.1907.
- H2O [cytosol] + ATP [cytosol] + Cu2+ [cytosol] => ADP [cytosol] + Phosphate [cytosol] + Cu2+ [extracellular space] + H+ [cytosol]. Copper-transporting ATPase (EC 3.6.3.4, 3.6.3.-), encoded by bin36.fa_assembly.RAST.CDS.1907.
- H2O [cytosol] + ATP [cytosol] + Zn2+ [extracellular space] => ADP [cytosol] + Phosphate [cytosol] + Zn2+ [cytosol] + H+ [cytosol]. zinc transport via ABC system (EC 3.A.1.15.-, 7.2.2.s), encoded by bin36.fa_assembly.RAST.CDS.1076 and bin36.fa_assembly.RAST.CDS.1074_mRNA and bin36.fa_assembly.RAST.CDS.1076_mRNA and bin36.fa_assembly.RAST.CDS.1074.
- Zn2+ [extracellular space] + H+ [extracellular space] <=> Zn2+ [cytosol] + H+ [cytosol]. Zn2+:proton symport, encoded by bin36.fa_assembly.RAST.CDS.730_mRNA and bin36.fa_assembly.RAST.CDS.730.
- Zn2+ [cytosol] + H+ [extracellular space] + K+ [extracellular space] => Zn2+ [extracellular space] + H+ [cytosol] + K+ [cytosol]. ZN2t4, no gene assigned.

Genes: bin36.fa_assembly.RAST.CDS.219_mRNA, bin36.fa_assembly.RAST.CDS.219, bin36.fa_assembly.RAST.CDS.1907, bin36.fa_assembly.RAST.CDS.2308_mRNA, bin36.fa_assembly.RAST.CDS.1591_mRNA, bin36.fa_assembly.RAST.CDS.1591, bin36.fa_assembly.RAST.CDS.2308, bin36.fa_assembly.RAST.CDS.475, bin36.fa_assembly.RAST.CDS.475_mRNA, bin36.fa_assembly.RAST.CDS.474_mRNA, bin36.fa_assembly.RAST.CDS.474, bin36.fa_assembly.RAST.CDS.2414, bin36.fa_assembly.RAST.CDS.2414_mRNA, bin36.fa_assembly.RAST.CDS.2188, bin36.fa_assembly.RAST.CDS.2188_mRNA, bin36.fa_assembly.RAST.CDS.589, bin36.fa_assembly.RAST.CDS.591_mRNA, bin36.fa_assembly.RAST.CDS.589_mRNA, bin36.fa_assembly.RAST.CDS.591, bin36.fa_assembly.RAST.CDS.1763_mRNA, bin36.fa_assembly.RAST.CDS.590_mRNA, bin36.fa_assembly.RAST.CDS.1763, bin36.fa_assembly.RAST.CDS.592_mRNA, bin36.fa_assembly.RAST.CDS.590, bin36.fa_assembly.RAST.CDS.592, bin36.fa_assembly.RAST.CDS.1076, bin36.fa_assembly.RAST.CDS.1074_mRNA, bin36.fa_assembly.RAST.CDS.1076_mRNA, bin36.fa_assembly.RAST.CDS.1074, bin36.fa_assembly.RAST.CDS.730_mRNA, bin36.fa_assembly.RAST.CDS.730